EMBL GEMs Lactobacillus acidophilus NCFM: Membrane Lipid Metabolism
Organism: Lactobacillus acidophilus NCFM
15 reactions and 1 gene.
The model file names no subsystems; reactions are grouped by the subsystem or pathway that their identifiers have in BiGG, VMH, KEGG or MetaCyc, so a group may be only a fragment of its pathway.

1. Acetyl-CoA C-acyltransferase (decanoyl-CoA) (r), EC 2.3.1.9
   3-Oxododecanoyl-CoA + CoA => Acetyl-CoA + Decanoyl-CoA (n-C10:0CoA)  (cytosol)
   Genes: YP_193536.1

2. Acetyl-CoA C-acetyltransferase, EC 2.3.1.9
   2 Acetyl-CoA <=> Acetoacetyl-CoA + CoA  (cytosol)
   Genes: YP_193536.1

3. Acetyl-CoA C-acyltransferase (butanoyl-CoA) (r), EC 2.3.1.9
   Acetyl-CoA + Butanoyl-CoA <=> 3-Oxohexanoyl-CoA + CoA  (cytosol)
   Genes: YP_193536.1

4. Acetyl-CoA C-acyltransferase (hexanoyl-CoA) (r), EC 2.3.1.9
   Acetyl-CoA + Hexanoyl-CoA (n-C6:0CoA) <=> 3-Oxooctanoyl-CoA + CoA  (cytosol)
   Genes: YP_193536.1

5. Acetyl-CoA C-acyltransferase (octanoyl-CoA) (r), EC 2.3.1.9
   Acetyl-CoA + Octanoyl-CoA (n-C8:0CoA) <=> 3-Oxodecanoyl-CoA + CoA  (cytosol)
   Genes: YP_193536.1

6. Acetyl-CoA C-acyltransferase (dodecanoyl-CoA) (r), EC 2.3.1.9
   Acetyl-CoA + Dodecanoyl-CoA (n-C12:0CoA) <=> 3-Oxotetradecanoyl-CoA + CoA  (cytosol)
   Genes: YP_193536.1

7. Acetyl-CoA C-acyltransferase (tetradecanoyl-CoA) (r), EC 2.3.1.9
   Acetyl-CoA + Tetradecanoyl-CoA (n-C14:0CoA) <=> 3-Oxohexadecanoyl-CoA + CoA  (cytosol)
   Genes: YP_193536.1

8. 3-hydroxyacyl-CoA dehydrogenase (3-oxohexadecanoyl-CoA), EC 1.1.1.35
   3-Oxohexadecanoyl-CoA + H+ + NADH <=> (S)-3-Hydroxyhexadecanoyl-CoA + NAD+  (cytosol)

9. 3-hydroxyacyl-CoA dehydratase (3-hydroxyhexadecanoyl-CoA), EC 4.2.1.74
   (S)-3-Hydroxyhexadecanoyl-CoA <=> H2O + Trans-Hexadec-2-enoyl-CoA  (cytosol)

10. Acyl-CoA dehydrogenase (hexadecanoyl-CoA), EC 1.3.99.3
   FAD + Palmitoyl-CoA (n-C16:0CoA) <=> FADH2 + Trans-Hexadec-2-enoyl-CoA  (cytosol)

11. Acetyl-CoA acyltransferase (hexadecanoyl-CoA), (r)
   3-Oxooctadecanoyl-CoA + CoA <=> Acetyl-CoA + Palmitoyl-CoA (n-C16:0CoA)  (cytosol)
   Genes: YP_193536.1

12. Acyl-CoA dehydrogenase (decanoyl-CoA), EC 1.3.99.3
   Decanoyl-CoA (n-C10:0CoA) + FAD <=> Trans-Dec-2-enoyl-CoA + FADH2  (cytosol)

13. 3-cis-2-trans-enoyl-CoA isomerase, EC 5.3.3.8
   Octadecenoyl-CoA (n-C18:1CoA) <=> Trans-Octadec-2-enoyl-CoA  (cytosol)

14. 3-hydroxyacyl-CoA dehydratase (3-hydroxyoctadecanoyl-CoA), EC 4.2.1.134
   (S)-3-Hydroxyoctadecanoyl-CoA <=> H2O + Trans-Octadec-2-enoyl-CoA  (cytosol)

15. 3-hydroxyacyl-CoA dehydrogenase (3-oxooctadecanoyl-CoA), peroxisomal, EC 1.1.1.35
   3-Oxooctadecanoyl-CoA + H+ + NADH <=> (S)-3-Hydroxyoctadecanoyl-CoA + NAD+  (cytosol)